Adenine and Adenosine Salvage I (PW527563)

Organism: Escherichia coli UMN026
Category: Metabolic
Propagated by homology from PW002069

Description:
The salvage of adenine begins with adenine being transporter into the cytosol through a adeP hydrogen symporter. Once in the cytosol adenine is degraded by reacting with a ribose-1-phosphate through an adenosine phosphorylase resulting in the release of a phosphate and adenosine. Adenosine is then deaminated by reacting with water, a hydrogen ion and an adenosine deaminase resulting in the release of an ammonium and a inosine . Inosine then reacts with a phosphate through a inosine phosphorylase resulting in the release of a ribose 1-phosphate and a hypoxanthine. Hypoxanthine reacts with a PRPP through a hypoxanthine phosphoribosyltransferase resulting in the release of a pyrophosphate and a IMP molecule.